One subsystem of EMBL GEMs Anaeroglobus geminatus F0357, a genome-scale metabolic model of Anaeroglobus geminatus F0357: 6 reactions and 5 genes.
The model file names no subsystems; reactions are grouped by the subsystem or pathway that their identifiers have in BiGG, VMH, KEGG or MetaCyc, so a group may be only a fragment of its pathway.

reaction | equation | compartment | EC | gene rule | PMID
Alanyl aminopeptidase (cys-gly) | Cys-Gly + H2O -> L-Cysteine + Glycine | cytosol | 3.4.13.18 | WP_006790579.1 or WP_040346746.1 or WP_040347366.1 | -
Cysteine synthase  Thiosulfate | O-Acetyl-L-serine + Reduced thioredoxin + Thiosulfate <-> Acetate + L-Cysteine + H+ + Sulfite + Oxidized thioredoxin | cytosol | 2.5.1.47, 2.5.1.49, 4.2.99.8 | - | -
Cysteine desulfurase | L-Cysteine -> L-Alanine + Sulfur | cytosol | - | WP_040346746.1 | -
Sulfite reductase  NADPH2 | 5 H+ + 3 NADPH + Sulfite -> 3 H2O + Hydrogen sulfide + 3 NADP+ | cytosol | 1.8.1.2 | - | -
3',5'-bisphosphate nucleotidase | H2O + Adenosine 3',5'-bisphosphate -> AMP + Phosphate | cytosol | 3.1.3.7 | WP_006790769.1 | -
Serine O-acetyltransferase | Acetyl-CoA + L-Serine <-> O-Acetyl-L-serine + CoA | cytosol | 2.3.1.30 | WP_006789631.1 | -

Subsystem: Cysteine Metabolism